One subsystem of AGORA 1.03 Yersinia bercovieri ATCC 43970, a genome-scale metabolic model of Yersinia bercovieri ATCC 43970: 18 reactions and 14 genes.

1. Amylomaltase (maltotriose), EC 2.4.1.25
   Maltose + maltotriose => D-glucose + Maltotetraose  (cytosol)
   Genes: g.1013.peg.2891

2. D Glucose 1 phosphate D glucose 1 phosphate 6 phosphotransferase
   2 D-Glucose 1-phosphate + H+ <=> Alpha-D-Glucose 1,6-bisphosphate + D-glucose  (cytosol)
   Genes: g.1013.peg.408

3. Amylomaltase (maltotetraose), EC 2.4.1.25
   Maltose + Maltotetraose => D-glucose + maltopentaose  (cytosol)
   Genes: g.1013.peg.2891

4. Amylomaltase (maltopentaose), EC 2.4.1.25
   Maltose + maltopentaose => D-glucose + Maltohexaose  (cytosol)
   Genes: g.1013.peg.2891

5. Amylomaltase (maltohexaose), EC 2.4.1.25
   Maltose + Maltohexaose => D-glucose + maltoheptaose  (cytosol)
   Genes: g.1013.peg.2891

6. Maltodextrin phosphorylase (maltoheptaose), EC 2.4.1.1
   maltoheptaose + phosphate <=> D-Glucose 1-phosphate + Maltohexaose  (cytosol)
   Genes: g.1013.peg.2865

7. 3 phospho D glyceroyl phosphate alpha D glucose 1 phosphate 6 phosphotransferase
   3-Phospho-D-glyceroyl phosphate + D-Glucose 1-phosphate => 3-Phospho-D-glycerate + Alpha-D-Glucose 1,6-bisphosphate  (cytosol)
   Genes: g.1013.peg.603

8. Glucose-1-phosphate cytidylyltransferase (EC 2.7.7.33)
   CTP + D-Glucose 1-phosphate + H+ <=> CDPglucose + Diphosphate  (cytosol)
   Genes: g.1013.peg.3816

9. Maltodextrin phosphorylase (maltopentaose), EC 2.4.1.1
   maltopentaose + phosphate <=> D-Glucose 1-phosphate + Maltotetraose  (cytosol)
   Genes: g.1013.peg.2865

10. Maltodextrin phosphorylase (maltohexaose), EC 2.4.1.1
   Maltohexaose + phosphate <=> D-Glucose 1-phosphate + maltopentaose  (cytosol)
   Genes: g.1013.peg.2865

11. beta-glucoside kinase, cellobiose kinase
   ATP + cellobiose => 6-Phospho-beta-D-glucosyl-(1,4)-D-glucose + ADP + H+  (cytosol)
   Genes: g.1013.peg.622

12. beta-fructofuranosidase, EC 3.2.1.26
   H2O + Sucrose 6-phosphate => D-Fructose + D-Glucose 6-phosphate  (cytosol)
   Genes: g.1013.peg.2410

13. glycogen synthase (ADPGlc), EC 2.4.1.21
   ADP alpha-D-glucoside(2-) => ADP + Glycogen + H+  (cytosol)
   Genes: g.1013.peg.811

14. glycogen phosphorylase
   Glycogen + phosphate => D-Glucose 1-phosphate  (cytosol)
   Genes: g.1013.peg.2865 or (g.1013.peg.529 or g.1013.peg.382)

15. Alpha-Glucosidase, EC 3.2.1.20
   H2O + Maltose => 2 D-glucose  (cytosol)
   Genes: g.1013.peg.3029 or g.1013.peg.2419

16. maltose-6-phosphate hydrolase
   H2O + Maltose 6-phosphate => D-Glucose 6-phosphate + D-glucose  (cytosol)

17. trehalose-6-phosphate hydrolase, EC 3.2.1.122, 3.2.1.93
   H2O + alpha,alpha-Trehalose 6-phosphate => D-Glucose 6-phosphate + D-glucose  (cytosol)
   Genes: g.1013.peg.3285

18. UDPglucose Pyrophosphohydrolase, EC 3.6.1.45, 3.6.1.8, 3.6.1.9
   H2O + UDPglucose => D-Glucose 1-phosphate + 2 H+ + UMP  (cytosol)
   Genes: g.1013.peg.968

Genes: g.1013.peg.2891, g.1013.peg.622, g.1013.peg.2410, g.1013.peg.603, g.1013.peg.3816, g.1013.peg.408, g.1013.peg.2865, g.1013.peg.529, g.1013.peg.382, g.1013.peg.811, g.1013.peg.3029, g.1013.peg.2419, g.1013.peg.3285, g.1013.peg.968

Subsystem: Starch and sucrose metabolism